One subsystem of AGORA 1.03 Marvinbryantia formatexigens I-52, DSM 14469, a genome-scale metabolic model of Marvinbryantia formatexigens I-52, DSM 14469: 17 reactions and 13 genes.

- Arabinotriose + 2 H2O -> 3 L-arabinose in the extracellular space. arabinotriose arabinosidase, encoded by (478749.5.peg.11 and 478749.5.peg.12) or 478749.5.peg.260 or 478749.5.peg.3268 or 478749.5.peg.637.
- H2O + Levanbiose -> 2 D-Fructose in the cytosol. Intracellular endofructanase, no gene assigned.
- 29 H2O + Chicory inulin, 30 monosaccharide units (29 fru, 1 glc) on average -> 29 D-Fructose + D-glucose in the cytosol. Inulin degradation by beta-2->1-fructanase, no gene assigned.
- 2 H2O + Kestose (2 fru, 1 glc inulin-type fructo-oligosaccharide) -> 2 D-Fructose + D-glucose in the extracellular space. Beta-2-1 fructan degradation, extracellular, no gene assigned.
- 4 H2O + Kestopentaose (4 fru, 1 glc inulin-type fructo-oligosaccharide) -> 4 D-Fructose + D-glucose in the extracellular space. Beta-2-1 fructan degradation, extracellular, no gene assigned.
- 3 H2O + Kestotetraose (3 fru, 1 glc inulin-type fructo-oligosaccharide) -> 3 D-Fructose + D-glucose in the extracellular space. Beta-2-1 fructan degradation, extracellular, no gene assigned.
- 249 H2O + Levan, 1000 fructose units -> 250 Levantetraose in the extracellular space. Extracellular levanase, no gene assigned.
- H2O + Levantetraose -> D-Fructose + Levantriose in the extracellular space. Extracellular levanase, no gene assigned.
- H2O + Levantriose -> D-Fructose + Levanbiose in the extracellular space. Extracellular levanase, no gene assigned.
- H2O + Levanbiose -> 2 D-Fructose in the extracellular space. Extracellular levanase, no gene assigned.
- H2O + mannotriose (beta-1,4) <-> D-Galactose + Melibiose in the cytosol. Alpha-galactosidase (EC 3.2.1.22), encoded by 478749.5.peg.1952 or 478749.5.peg.4155 or 478749.5.peg.581 or 478749.5.peg.674 or (478749.5.peg.681 and 478749.5.peg.684).
- H2O + Stachyose <-> D-Galactose + Raffinose in the cytosol. a-galactosidase (stachyose), encoded by 478749.5.peg.1952 or 478749.5.peg.4155 or 478749.5.peg.581 or 478749.5.peg.674 or (478749.5.peg.681 and 478749.5.peg.684).
- H2O + Raffinose -> D-Galactose + Sucrose in the cytosol. Raffinose galactohydrolase (EC 3.2.1, 3.2.1.22), encoded by 478749.5.peg.1952 or 478749.5.peg.4155 or 478749.5.peg.581 or 478749.5.peg.674 or (478749.5.peg.681 and 478749.5.peg.684).
- H2O + Sucrose -> D-Fructose + D-glucose in the cytosol. sucrose hydrolyzing enzyme (EC 2.4.1.10, 2.4.1.4, 2.4.1.9), encoded by 478749.5.peg.469.
- H2O + Raffinose -> D-Fructose + Melibiose in the cytosol. raffinose hydrolyzing enzyme (EC 3.2.1.26), encoded by 478749.5.peg.583.
- H2O + Melibiose -> D-Galactose + D-glucose in the cytosol. a-galactosidase (melibiose) (EC 3.2.1.22), encoded by 478749.5.peg.1952 or 478749.5.peg.4155 or 478749.5.peg.581 or 478749.5.peg.674 or (478749.5.peg.681 and 478749.5.peg.684).
- 99 H2O + Pectic galactan (potato), gal: arab-L: rmn: galur = 78: 9: 4: 9 (www.megazyme.com). Assumed to consist of 100 sugars per macromo... <Preview truncated at 128 characters> -> 2 acetate + 9 L-arabinose + 78 D-Galactose + 9 D-Galacturonate + 2 methanol + 4 L-Rhamnose in the extracellular space. Pectic galactan (potato) degradation, extracellular, no gene assigned.

Genes: 478749.5.peg.11, 478749.5.peg.12, 478749.5.peg.260, 478749.5.peg.3268, 478749.5.peg.637, 478749.5.peg.1952, 478749.5.peg.4155, 478749.5.peg.581, 478749.5.peg.674, 478749.5.peg.681, 478749.5.peg.684, 478749.5.peg.583, 478749.5.peg.469

Subsystem: Plant polysaccharide degradation